One subsystem of GCA_003086385 (mjrimon/Sulfolobus-panGEM), a genome-scale metabolic model of an organism or community that the file does not name: 3 reactions and 1 gene.
The model file names no subsystems; reactions are grouped by the subsystem or pathway that their identifiers have in BiGG, VMH, KEGG or MetaCyc, so a group may be only a fragment of its pathway.

- ATP + CoA + Acetate => H+ + PPi + AMP + Acetyl-CoA in the cytosol. Acetate:CoA ligase (AMP-forming) (EC 6.2.1.1), encoded by gp_WP_062421136_1.
- ATP + Acetate => PPi + Acetyl adenylate in the cytosol. ATP:acetate adenylyltransferase (EC 6.2.1.1), encoded by gp_WP_062421136_1.
- CoA + Acetyl adenylate => H+ + AMP + Acetyl-CoA in the cytosol. acetyl adenylate:CoA acetyltransferase (EC 6.2.1.1), encoded by gp_WP_062421136_1.

Subsystem: adlupulone and adhumulone biosynthesis